# De Novo Triacylglycerol Biosynthesis TG(20:3(8Z,11Z,14Z)/20:4(5Z,8Z,11Z,14Z)/22:5(4Z,7Z,10Z,13Z,16Z)) (SMP0035139, PW036041)

Organism: Homo sapiens
Category: Metabolic

## Summary
A triglyceride (TG, triacylglycerol, TAG, or triacylglyceride) is an ester derived from glycerol and three fatty acids. Triglycerides are the main constituents of body fat in humans and other animals, as well as vegetable fat. They are also present in the blood to enable the bidirectional transference of adipose fat and blood glucose from the liver, and are a major component of human skin oils. (Wikipedia) De novo biosynthesis of triglycerides is also known as the phosphatidic acid pathway, and it is mainly associated with the liver and adipose tissue. All membrane-localized enzymes are coloured dark green in the image. First, dihydroxyacetone phosphate (or glycerone phosphate) from glycolysis is used by the cytosolic enzyme glycerol-3-phosphate dehydrogenase [NAD(+)] to synthesize sn-glycerol 3-phosphate. Second, the mitochondrial outer membrane enzyme glycerol-3-phosphate acyltransferase esterifies an acyl-group to the sn-1 position of sn-glycerol 3-phosphate to form 1-acyl-sn-glycerol 3-phosphate (lysophosphatidic acid or LPA). The next three steps are localized to the endoplasmic reticulum membrane. The enzyme 1-acyl-sn-glycerol-3-phosphate acyltransferase converts LPA into phosphatidic acid (1,2-diacyl-sn-glycerol 3-phosphate) by esterifying an acyl-group to the sn-2 position of the glycerol backbone. Next, magnesium-dependent phosphatidate phosphatase catalyzes the conversion of phosphatidic acid into diacylglycerol. Last, the enzyme diacylglycerol O-acyltransferase synthesizes triacylglycerol from diacylglycerol and a fatty acyl-CoA.

## Reactions
1. NADH + Dihydroxyacetone phosphate + Hydrogen Ion => NAD + Glycerol 3-phosphate; catalysed by Glycerol-3-phosphate dehydrogenase [NAD(+)], cytoplasmic (GPD1)
2. Dihomo-gamma-Linolenoyl-CoA + Glycerol 3-phosphate => Coenzyme A + LPA(20:3(8Z,11Z,14Z)/0:0); catalysed by Glycerol-3-phosphate acyltransferase 1, mitochondrial (GPAM)
3. Arachidonyl-CoA + LPA(20:3(8Z,11Z,14Z)/0:0) => Coenzyme A + PA(20:3(8Z,11Z,14Z)/20:4(5Z,8Z,11Z,14Z)); catalysed by 1-acyl-sn-glycerol-3-phosphate acyltransferase alpha (AGPAT1)
4. PA(20:3(8Z,11Z,14Z)/20:4(5Z,8Z,11Z,14Z)) + Water => DG(20:3(8Z,11Z,14Z)/20:4(5Z,8Z,11Z,14Z)/0:0) + Phosphate; catalysed by Phosphatidate phosphatase LPIN1 (LPIN1)
5. Osbondoyl-CoA + DG(20:3(8Z,11Z,14Z)/20:4(5Z,8Z,11Z,14Z)/0:0) => Coenzyme A + TG(20:3(8Z,11Z,14Z)/20:4(5Z,8Z,11Z,14Z)/22:5(4Z,7Z,10Z,13Z,16Z)); catalysed by Diacylglycerol O-acyltransferase 1 (DGAT1)

## Linked pathways
Glycolysis via Dihydroxyacetone phosphate

## Proteins
Glycerol-3-phosphate acyltransferase 1, mitochondrial (GPAM, Q9HCL2); Glycerol-3-phosphate dehydrogenase [NAD(+)], cytoplasmic (GPD1, P21695); 1-acyl-sn-glycerol-3-phosphate acyltransferase alpha (AGPAT1, Q99943); Diacylglycerol O-acyltransferase 1 (DGAT1, O75907); Phosphatidate phosphatase LPIN1 (LPIN1, Q14693)

## Metabolites
Arachidonyl-CoA; Coenzyme A; DG(20:3(8Z,11Z,14Z)/20:4(5Z,8Z,11Z,14Z)/0:0); Dihomo-gamma-Linolenoyl-CoA; Dihydroxyacetone phosphate; Glycerol 3-phosphate; Hydrogen Ion; LPA(20:3(8Z,11Z,14Z)/0:0); NAD; NADH; Osbondoyl-CoA; PA(20:3(8Z,11Z,14Z)/20:4(5Z,8Z,11Z,14Z)); Phosphate; TG(20:3(8Z,11Z,14Z)/20:4(5Z,8Z,11Z,14Z)/22:5(4Z,7Z,10Z,13Z,16Z)); Water

## References
PMID 18238778, PMID 21873652, PMID 16214399, PMID 8944226, PMID 24549054, PMID 7772607, PMID 14702039, PMID 17974005